AGORA2 Enterococcus faecium E1162: Folate metabolism
Organism: Enterococcus faecium E1162
22 reactions and 26 genes.

reaction | equation | compartment | EC | gene rule | PMID
5MTHFGLUNFT: 5-Formyltetrahydrofolate:L-glutamate N-formiminotransferase | 5-formyltetrahydrofolate(2-) + L-glutamate <-> proton + N-Formyl-L-glutamate + 5,6,7,8-Tetrahydrofolate | cytosol | - | WP_002287372.1 or EFME1162_RS20610 | -
DHFR: Dihydrofolate Reductase | 7,8-Dihydrofolate + proton + Nicotinamide adenine dinucleotide phosphate - reduced <-> Nicotinamide adenine dinucleotide phosphate + 5,6,7,8-Tetrahydrofolate | cytosol | 1.5.1.3 | 535206.4.1926_12.peg or 535206.4.2325_12.peg or 535206.4.64_12.peg | -
FPGS_tm: TetrahydrofolateL-glutamate gamma-ligase (ADP-forming) | ATP + L-glutamate + 5,6,7,8-Tetrahydrofolate -> ADP + proton + hydrogenphosphate + Tetrahydrofolyl-[Glu](2) | cytosol | 6.3.2.17 | 535206.4.408_11_19.peg | -
FTHFL: Formate-Tetrahydrofolate Ligase | ATP + Formate + 5,6,7,8-Tetrahydrofolate -> 10-Formyltetrahydrofolate + ADP + hydrogenphosphate | cytosol | 6.3.2.17 | EFME1162_RS09875 or E6A31_RS06310 [WP_002295854.1] | -
FPGS7: Folylpolyglutamate Synthetase (10Fthf) | 10-Formyltetrahydrofolate + ATP + 4 L-glutamate -> 10-formyltetrahydrofolate-[Glu](5) + ADP + 3 Water + proton + hydrogenphosphate | cytosol | 6.3.2.17 | EFME1162_RS11710 and EFME1162_RS11710 | -
MTHFC: Methenyltetrahydrofolate Cyclohydrolase | Water + 5,10-Methenyltetrahydrofolate <-> 10-Formyltetrahydrofolate + proton | cytosol | 3.5.4.9 | (E6A31_RS06310 [WP_002295854.1] or EFME1162_RS09875) or (EFME1162_RS15095 and EFME1162_RS15095) | -
GLUFORT: Glutamate formiminotransferase (EC 2.1.2.5) @ Glutamate formyltransferase | 5-Formiminotetrahydrofolate + L-glutamate <-> N-Formimidoyl-L-glutamate + proton + 5,6,7,8-Tetrahydrofolate | cytosol | 2.1.2.5 | WP_002287372.1 or EFME1162_RS20610 | -
GLYCL: Glycine Cleavage System | Glycine + Nicotinamide adenine dinucleotide + 5,6,7,8-Tetrahydrofolate -> Carbon dioxide + 5,10-Methylenetetrahydrofolate + Nicotinamide adenine dinucleotide - reduced + Ammonium | cytosol | 2.1.2.10 | WP_002288010.1 or EFME1162_RS20800 | -
METFR: methylenetetrahydrofolate reductase NADPH2 | 5-Methyltetrahydrofolate + Nicotinamide adenine dinucleotide phosphate <-> 2 proton + 5,10-Methylenetetrahydrofolate + Nicotinamide adenine dinucleotide phosphate - reduced | cytosol | 1.5.1.20 | - | -
MTHFD: Methylenetetrahydrofolate Dehydrogenase (NADP) | 5,10-Methylenetetrahydrofolate + Nicotinamide adenine dinucleotide phosphate <-> 5,10-Methenyltetrahydrofolate + Nicotinamide adenine dinucleotide phosphate - reduced | cytosol | 1.5.1.5 | EFME1162_RS15095 and EFME1162_RS15095 | -
FOMETR: aminomethyltransferase | 5-formyltetrahydrofolate(2-) + proton <-> Water + 5,10-Methenyltetrahydrofolate | cytosol | - | WP_002288010.1 or EFME1162_RS20800 | -
THFHL: rxn03005 | N2-Formyl-N1-(5-phospho-D-ribosyl)glycinamide + 2 proton + 5,6,7,8-Tetrahydrofolate <-> N1-(5-Phospho-D-ribosyl)glycinamide + Water + 5,10-Methenyltetrahydrofolate | cytosol | - | WP_002288010.1 or EFME1162_RS20800 | -
AKP1: alkaline phosphatase (Dihydroneopterin) | 7,8-dihydroneopterin 3-triphosphate(4-) + 3 Water -> Dihydroneopterin + 2 proton + 3 hydrogenphosphate | cytosol | 3.1.3.1 | WP_002288584.1 or E6A31_RS02715 [WP_002293776.1] | -
DAPMDH: Meso-diaminopimelate D-dehydrogenase | meso-2,6-Diaminoheptanedioate + Water + Nicotinamide adenine dinucleotide phosphate <-> proton + L-2-Amino-6-oxopimelate + Nicotinamide adenine dinucleotide phosphate - reduced + Ammonium | cytosol | 1.4.1.16 | 535206.4.2086.peg | -
DHPS: dihydropteroate synthase | 2-Amino-4-hydroxy-6-hydroxymethyl-7,8-dihydropteridine + 4-Aminobenzoate -> Dihydropteroate + Water | cytosol | 2.5.1.15 | aroA [WP_002289139.1] | -
DHFS: dihydrofolate synthase | ATP + Dihydropteroate + L-glutamate -> ADP + 7,8-Dihydrofolate + proton + hydrogenphosphate | cytosol | 6.3.2.12 | 535206.4.408_11_19.peg | -
DHFOR2: dihydrofolate reductase | 7,8-Dihydrofolate + Nicotinamide adenine dinucleotide phosphate <-> Folate + Nicotinamide adenine dinucleotide phosphate - reduced | cytosol | 1.5.1.3 | E6A31_RS08025 [WP_002296121.1] or E6A31_RS08325 [WP_002297192.1] or EFME1162_RS21370 or EFME1162_RS19335 or EFME1162_RS09990 or WP_002288392.1 | -
FTHFCL: 5-Formethyltetrahydrofolate Cyclo-Ligase | 5-formyltetrahydrofolate(2-) + ATP -> ADP + 5,10-Methenyltetrahydrofolate + hydrogenphosphate | cytosol | 6.3.3.2 | E6A31_RS08000 [WP_002289886.1] or EFME1162_RS10015 | -
r0120: GTP 7, 8-8, 9-Dihydrolase | GTP + Water -> Formamidopyrimidine nucleoside triphosphate | cytosol | 3.5.4.16 | ade [WP_002286185.1] or EFME1162_RS16165 | -
r0775: Formamidopyrimidine Nucleoside Triphosphate 7, 8-8, 9-Dihydrolase | Formamidopyrimidine nucleoside triphosphate + Water -> 2,5-Diaminopyrimidine nucleoside triphosphate + Formate + proton | cytosol | 3.5.4.16 | ade [WP_002286185.1] or EFME1162_RS16165 | -
r0777: GTP 7, 8-8, 9-Dihydrolase | 2,5-Diaminopyrimidine nucleoside triphosphate -> 2,5-Diamino-6-(5-triphosphoryl-3,4-trihydroxy-2-oxopentyl)- amino-4-oxopyrimidine | cytosol | 3.5.4.16 | EFME1162_RS16165 or ade [WP_002286185.1] | -
r0708: 2-Amino-4-Hydroxy-6- (Erythro-1, 2, 3-Trihydroxypropyl) Dihydropteridine Triphosphate 7, 8-8, 9-Dihydrolase | 7,8-dihydroneopterin 3-triphosphate(4-) + Water -> 2,5-Diamino-6-(5-triphosphoryl-3,4-trihydroxy-2-oxopentyl)- amino-4-oxopyrimidine | cytosol | 3.5.4.16 | ade [WP_002286185.1] or EFME1162_RS16165 | -